Cardiolipin Biosynthesis CL(22:6(4Z,7Z,10Z,13Z,16Z,19Z)/20:3(11Z,14Z,17Z)/22:5(7Z,10Z,13Z,16Z,19Z)/18:1(9Z)) (SMP0249719)

Organism: Homo sapiens
Category: Metabolite Pathway / Metabolic

Reactions among these elements:
1. Dihydroxyacetone phosphate + NADH => Glycerol 3-phosphate + NAD; catalysed by Glycerol-3-phosphate dehydrogenase [NAD(+)], cytoplasmic (GPD1)
2. Docosahexaenoyl-CoA + Glycerol 3-phosphate => Coenzyme A + LysoPA(22:6(4Z,7Z,10Z,13Z,16Z,19Z)/0:0); catalysed by Glycerol-3-phosphate acyltransferase (GPAM)

Proteins:
Glycerol-3-phosphate dehydrogenase [NAD(+)], cytoplasmic (GPD1, P21695); 1-Acyl-sn-glycerol-3-phosphate acyltransferase epsilon (AGPAT5, Q9NUQ2); Phosphatidate cytidylyltransferase 2 (CDS2, O95674); CDP-diacylglycerol--glycerol-3-phosphate 3-phosphatidyltransferase, mitochondrial (PGS1, Q32NB8); Phosphatidylglycerophosphatase and protein-tyrosine phosphatase 1 (PTPMT1, Q8WUK0); Cardiolipin synthase (CRLS1, Q9UJA2); Glycerol-3-phosphate acyltransferase

Genes in the diagram:
GPAM

Metabolites:
CDP-DG(22:5(7Z,10Z,13Z,16Z,19Z)/18:1(9Z)); Coenzyme A; Cytidine monophosphate; Cytidine triphosphate; Dihydroxyacetone phosphate; Docosahexaenoyl-CoA; Eicosatrienoyl-CoA; Glycerol 3-phosphate; Hydrogen Ion; LysoPA(22:6(4Z,7Z,10Z,13Z,16Z,19Z)/0:0); NAD; NADH; PG(16:0/16:0); Phosphate; Pyrophosphate; Water

Summary:
Cardiolipin (CL) is an important component of the inner mitochondrial membrane where it constitutes about 20% of the total lipid composition. It is essential for the optimal function of numerous enzymes that are involved in mitochondrial energy metabolism (Wikipedia). Cardiolipin biosynthesis occurs mainly in the mitochondria, but there also exists an alternative synthesis route for CDP-diacylglycerol that takes place in the endoplasmic reticulum. This second route may supplement this pathway. All membrane-localized enzymes are coloured dark green in the image. First, dihydroxyacetone phosphate (or glycerone phosphate) from glycolysis is used by the cytosolic enzyme glycerol-3-phosphate dehydrogenase [NAD(+)] to synthesize sn-glycerol 3-phosphate. Second, the mitochondrial outer membrane enzyme glycerol-3-phosphate acyltransferase esterifies an acyl-group to the sn-1 position of sn-glycerol 3-phosphate to form 1-acyl-sn-glycerol 3-phosphate (lysophosphatidic acid or LPA). Third, the enzyme 1-acyl-sn-glycerol-3-phosphate acyltransferase converts LPA into phosphatidic acid (PA or 1,2-diacyl-sn-glycerol 3-phosphate) by esterifying an acyl-group to the sn-2 position of the glycerol backbone. PA is then transferred to the inner mitochondrial membrane to continue cardiolipin synthesis. Fourth, magnesium-dependent phosphatidate cytidylyltransferase catalyzes the conversion of PA into CDP-diacylglycerol. Fifth, CDP-diacylglycerol--glycerol-3-phosphate 3-phosphatidyltransferase synthesizes phosphatidylglycerophosphate (PGP). Sixth, phosphatidylglycerophosphatase and protein-tyrosine phosphatase dephosphorylates PGP to form phosphatidylglycerol (PG). Last, cardiolipin synthase catalyzes the synthesis of cardiolipin by transferring a phosphatidyl group from a second CDP-diacylglycerol to PG. It requires a divalent metal cation cofactor.

References:
PMID 16678169, PMID 21173190, PMID 22409430, PMID 16460752, PMID 24549054, PMID 7772607, PMID 14702039, PMID 17974005